Propanoate metabolism in Enterococcus faecalis
Subsystem of Enterococcus_faecalis (RamanLab/Metabolic-Modelling-of-the-ISS-Microbiome), a genome-scale metabolic model of Enterococcus faecalis. It holds 4 reactions and 4 genes.
The model file names no subsystems; reactions are grouped by the subsystem or pathway that their identifiers have in BiGG, VMH, KEGG or MetaCyc, so a group may be only a fragment of its pathway.

reaction | equation | compartment | EC | gene rule | PMID
rxn04794_c0: propanoyl-CoA:formate C-propanoyltransferase | CoA + 2-Oxobutyrate <-> Formate + Propionyl-CoA | cytosol | 2.3.1.54, 2.3.1.- | EF1613 | -
rxn00670_c0: propanoyl-CoA:phosphate propanoyltransferase | Phosphate + Propionyl-CoA <-> CoA + Propionyl phosphate | cytosol | 2.3.1.8, 2.3.1.222, 2.3.1.- | EF0949 | -
rxn00985_c0: ATP:propanoate phosphotransferase | ATP + Propionate <-> ADP + Propionyl phosphate | cytosol | 2.7.2.1, 2.7.2.15 | EF1983 | -
rxn00748_c0: glycerone-phosphate phosphate-lyase (methylglyoxal-forming) | Glycerone-phosphate -> Phosphate + 2-Oxopropanal | cytosol | 4.2.3.3 | EF0939 | -